Cardiolipin Biosynthesis CL(8:0/15:0/17:0/23:0) (SMP0310838)

Organism: Mus musculus
Category: Metabolite Pathway / Metabolic

Summary
Cardiolipin (CL) is an important component of the inner mitochondrial membrane where it constitutes about 20% of the total lipid composition. It is essential for the optimal function of numerous enzymes that are involved in mitochondrial energy metabolism (Wikipedia). Cardiolipin biosynthesis occurs mainly in the mitochondria, but there also exists an alternative synthesis route for CDP-diacylglycerol that takes place in the endoplasmic reticulum. This second route may supplement this pathway. All membrane-localized enzymes are coloured dark green in the image. First, dihydroxyacetone phosphate (or glycerone phosphate) from glycolysis is used by the cytosolic enzyme glycerol-3-phosphate dehydrogenase [NAD(+)] to synthesize sn-glycerol 3-phosphate. Second, the mitochondrial outer membrane enzyme glycerol-3-phosphate acyltransferase esterifies an acyl-group to the sn-1 position of sn-glycerol 3-phosphate to form 1-acyl-sn-glycerol 3-phosphate (lysophosphatidic acid or LPA). Third, the enzyme 1-acyl-sn-glycerol-3-phosphate acyltransferase converts LPA into phosphatidic acid (PA or 1,2-diacyl-sn-glycerol 3-phosphate) by esterifying an acyl-group to the sn-2 position of the glycerol backbone. PA is then transferred to the inner mitochondrial membrane to continue cardiolipin synthesis. Fourth, magnesium-dependent phosphatidate cytidylyltransferase catalyzes the conversion of PA into CDP-diacylglycerol. Fifth, CDP-diacylglycerol--glycerol-3-phosphate 3-phosphatidyltransferase synthesizes phosphatidylglycerophosphate (PGP). Sixth, phosphatidylglycerophosphatase and protein-tyrosine phosphatase dephosphorylates PGP to form phosphatidylglycerol (PG). Last, cardiolipin synthase catalyzes the synthesis of cardiolipin by transferring a phosphatidyl group from a second CDP-diacylglycerol to PG. It requires a divalent metal cation cofactor.

References
PMID 3027100, PMID 3755721, PMID 3015943, PMID 1721057, PMID 16682971, PMID 16141072